Anaplerotic Reactions in an organism or community that the file does not name
Subsystem of 17514 (SBRG/Pseudomonas_putida_GEMs), a genome-scale metabolic model of an organism or community that the file does not name. It holds 7 reactions and 12 genes.
The model file names no subsystems; reactions are grouped by the subsystem or pathway that their identifiers have in BiGG, VMH, KEGG or MetaCyc, so a group may be only a fragment of its pathway.

reaction | equation | compartment | EC | gene rule | PMID
ICL: Isocitrate lyase | Isocitrate → Glyoxylate + Succinate | cytosol | 4.1.3.1 | PP_4116 | -
MALS: malate synthase | Acetyl-CoA + Glyoxylate + H2O → CoA + H+ + L-Malate | cytosol | 4.1.3.2 | PP_0356 or 12633_03314 | -
ME2: malic enzyme NADP | L-Malate + NADP+ → CO2 + NADPH + Pyruvate | cytosol | 1.1.1.40 | PP_5085 | -
PPA: inorganic diphosphatase | H2O + Diphosphate → H+ + 2 Phosphate | cytosol | 3.6.1.1 | PP_0538 or PP_1620 or PP_5216 or 12633_01467 | -
PPA2: inorganic triphosphatase | H2O + Inorganic triphosphate → H+ + Phosphate + Diphosphate | cytosol | 3.6.1.1 | PP_5216 or 12633_05312 | -
PPC: phosphoenolpyruvate carboxylase | CO2 + H2O + Phosphoenolpyruvate → H+ + Oxaloacetate + Phosphate | cytosol | 4.1.1.31 | PP_1505 | -
PPCK: phosphoenolpyruvate carboxykinase | ATP + Oxaloacetate → ADP + CO2 + Phosphoenolpyruvate | cytosol | 4.1.1.49 | PP_0253 or 12633_00274 | -

Genes: PP_4116, PP_0356, 12633_03314, PP_5085, PP_0538, PP_1620, PP_5216, 12633_01467, 12633_05312, PP_1505, PP_0253, 12633_00274